Cardiolipin Biosynthesis CL(i-13:0/i-20:0/i-21:0/i-19:0) (SMP0059796, PW060740)

Organism: Homo sapiens
Category: Disease

Description
Cardiolipin (CL) is an important component of the inner mitochondrial membrane where it constitutes about 20% of the total lipid composition. It is essential for the optimal function of numerous enzymes that are involved in mitochondrial energy metabolism. (Wikipedia) Cardiolipin biosynthesis occurs mainly in the mitochondria, but there also exists an alternative synthesis route for CDP-diacylglycerol that takes place in the endoplasmic reticulum. This second route may supplement this pathway. All membrane-localized enzymes are coloured dark green in the image. First, dihydroxyacetone phosphate (or glycerone phosphate) from glycolysis is used by the cytosolic enzyme glycerol-3-phosphate dehydrogenase [NAD(+)] to synthesize sn-glycerol 3-phosphate. Second, the mitochondrial outer membrane enzyme glycerol-3-phosphate acyltransferase esterifies an acyl-group to the sn-1 position of sn-glycerol 3-phosphate to form 1-acyl-sn-glycerol 3-phosphate (lysophosphatidic acid or LPA). Third, the enzyme 1-acyl-sn-glycerol-3-phosphate acyltransferase converts LPA into phosphatidic acid (PA or 1,2-diacyl-sn-glycerol 3-phosphate) by esterifying an acyl-group to the sn-2 position of the glycerol backbone. PA is then transferred to the inner mitochondrial membrane to continue cardiolipin synthesis. Fourth, magnesium-dependent phosphatidate cytidylyltransferase catalyzes the conversion of PA into CDP-diacylglycerol. Fifth, CDP-diacylglycerol--glycerol-3-phosphate 3-phosphatidyltransferase synthesizes phosphatidylglycerophosphate (PGP). Sixth, phosphatidylglycerophosphatase and protein-tyrosine phosphatase dephosphorylates PGP to form phosphatidylglycerol (PG). Last, cardiolipin synthase catalyzes the synthesis of cardiolipin by transferring a phosphatidyl group from a second CDP-diacylglycerol to PG. It requires a divalent metal cation cofactor. Newly synthesized cardiolipins undergo remodeling, a process carried out by the enzyme tafazzin. A mutated tafazzin gene disrupts this post-synthetic remodeling and causes Barth syndrome (BTHS), an X-linked human disease (PMID: 16973164). BTHS patients seem to lack acyl specificity and consequently, many potential cardiolipin species can exist (PMID: 16226238).

Proteins
Phosphatidate cytidylyltransferase 2 (CDS2, O95674); Cardiolipin synthase (CRLS1, Q9UJA2); CDP-diacylglycerol--glycerol-3-phosphate 3-phosphatidyltransferase, mitochondrial (PGS1, Q32NB8); Glycerol-3-phosphate acyltransferase 1, mitochondrial (GPAM, Q9HCL2); Glycerol-3-phosphate dehydrogenase [NAD(+)], cytoplasmic (GPD1, P21695); Phosphatidylglycerophosphatase and protein-tyrosine phosphatase 1 (PTPMT1, Q8WUK0); 1-acyl-sn-glycerol-3-phosphate acyltransferase epsilon (AGPAT5, Q9NUQ2)

Metabolites
CDP-DG(i-13:0/i-20:0); CDP-DG(i-21:0/i-19:0); CL(i-13:0/i-20:0/i-21:0/i-19:0); Coenzyme A; Cytidine monophosphate; Cytidine triphosphate; Dihydroxyacetone phosphate; Glycerol 3-phosphate; Hydrogen Ion; Isoeicosanoyl-CoA; Isotridecanoyl-CoA; LPA(i-13:0/0:0); NAD; NADH; PA(i-13:0/i-20:0); PG(i-13:0/i-20:0); PGP(i-13:0/i-20:0); Phosphate; Pyrophosphate; Water

Reactions
1. NADH + Dihydroxyacetone phosphate + Hydrogen Ion => NAD + Glycerol 3-phosphate; enzyme: Glycerol-3-phosphate dehydrogenase [NAD(+)], cytoplasmic (GPD1)
2. Isotridecanoyl-CoA + Glycerol 3-phosphate => Coenzyme A + LPA(i-13:0/0:0); enzyme: Glycerol-3-phosphate acyltransferase 1, mitochondrial (GPAM)
3. LPA(i-13:0/0:0) + Isoeicosanoyl-CoA => Coenzyme A + PA(i-13:0/i-20:0); enzyme: 1-acyl-sn-glycerol-3-phosphate acyltransferase epsilon (AGPAT5)
4. Cytidine triphosphate + PA(i-13:0/i-20:0) => CDP-DG(i-13:0/i-20:0) + Pyrophosphate; enzyme: Phosphatidate cytidylyltransferase 2 (CDS2); EC 2.7.7.41
5. CDP-DG(i-13:0/i-20:0) + Glycerol 3-phosphate => Cytidine monophosphate + PGP(i-13:0/i-20:0); enzyme: CDP-diacylglycerol--glycerol-3-phosphate 3-phosphatidyltransferase, mitochondrial (PGS1); EC 2.7.8.5
6. Water + PGP(i-13:0/i-20:0) => PG(i-13:0/i-20:0) + Phosphate; enzyme: Phosphatidylglycerophosphatase and protein-tyrosine phosphatase 1 (PTPMT1)
7. PG(i-13:0/i-20:0) + CDP-DG(i-21:0/i-19:0) => Cytidine monophosphate + CL(i-13:0/i-20:0/i-21:0/i-19:0); enzyme: Cardiolipin synthase (CRLS1)

Linked pathways
Glycolysis via Dihydroxyacetone phosphate

References
PMID 16678169, PMID 21173190, PMID 22409430, PMID 18238778, PMID 16460752, PMID 24549054, PMID 7772607, PMID 14702039, PMID 17974005